Organism: Mus musculus
Category: Metabolic

Description:
A triglyceride (TG, triacylglycerol, TAG, or triacylglyceride) is an ester derived from glycerol and three fatty acids. Triglycerides are the main constituents of body fat in humans and other animals, as well as vegetable fat. They are also present in the blood to enable the bidirectional transference of adipose fat and blood glucose from the liver, and are a major component of human skin oils (Wikipedia). De novo biosynthesis of triglycerides is also known as the phosphatidic acid pathway, and it is mainly associated with the liver and adipose tissue. All membrane-localized enzymes are coloured dark green in the image. First, dihydroxyacetone phosphate (or glycerone phosphate) from glycolysis is used by the cytosolic enzyme glycerol-3-phosphate dehydrogenase [NAD(+)] to synthesize sn-glycerol 3-phosphate. Second, the mitochondrial outer membrane enzyme glycerol-3-phosphate acyltransferase esterifies an acyl-group to the sn-1 position of sn-glycerol 3-phosphate to form 1-acyl-sn-glycerol 3-phosphate (lysophosphatidic acid or LPA). The next three steps are localized to the endoplasmic reticulum membrane. The enzyme 1-acyl-sn-glycerol-3-phosphate acyltransferase converts LPA into phosphatidic acid (1,2-diacyl-sn-glycerol 3-phosphate) by esterifying an acyl-group to the sn-2 position of the glycerol backbone. Next, magnesium-dependent phosphatidate phosphatase catalyzes the conversion of phosphatidic acid into diacylglycerol. Last, the enzyme diacylglycerol O-acyltransferase synthesizes triacylglycerol from diacylglycerol and a fatty acyl-CoA.

Reactions and transport:
1. NADH + Dihydroxyacetone phosphate + Hydrogen Ion => NAD + Glycerol 3-phosphate; catalyst: Glycerol-3-phosphate dehydrogenase [NAD(+)], cytoplasmic (Gpd1)
2. Tetradecanoyl-CoA + Glycerol 3-phosphate => Coenzyme A + LPA(14:0/0:0); catalyst: Glycerol-3-phosphate acyltransferase 1, mitochondrial (Gpam)
3. Transport: LPA(14:0/0:0) [Mitochondrial Outer Membrane] => LPA(14:0/0:0) [Endoplasmic Reticulum Membrane]
4. Eicosanoyl-CoA + LPA(14:0/0:0) => Coenzyme A + PA(14:0/20:0); catalyst: 1-acyl-sn-glycerol-3-phosphate acyltransferase beta (Agpat2)
5. PA(14:0/20:0) + Water => DG(14:0/20:0/0:0) + Phosphate; catalyst: Phosphatidate phosphatase LPIN1 (Lpin1)
6. DG(14:0/20:0/0:0) + Eicosadienoyl-CoA => Coenzyme A + TG(14:0/20:0/20:2(11Z,14Z)); catalyst: Diacylglycerol O-acyltransferase 1 (Dgat1)

Linked pathways:
Glycolysis via Dihydroxyacetone phosphate

Proteins:
Diacylglycerol O-acyltransferase 1 (Dgat1, Q9Z2A7); Glycerol-3-phosphate acyltransferase 1, mitochondrial (Gpam, Q61586); Phosphatidate phosphatase LPIN1 (Lpin1, Q91ZP3); 1-acyl-sn-glycerol-3-phosphate acyltransferase beta (Agpat2, Q8K3K7); Glycerol-3-phosphate dehydrogenase [NAD(+)], cytoplasmic (Gpd1, P13707)

Metabolites:
Coenzyme A; DG(14:0/20:0/0:0); Dihydroxyacetone phosphate; Eicosadienoyl-CoA; Eicosanoyl-CoA; Glycerol 3-phosphate; Hydrogen Ion; LPA(14:0/0:0); NAD; NADH; PA(14:0/20:0); Phosphate; TG(14:0/20:0/20:2(11Z,14Z)); Tetradecanoyl-CoA; Water

Pathway: De Novo Triacylglycerol Biosynthesis TG(14:0/20:0/20:2(11Z,14Z)) (SMP0064185, PW065195)